Biosynthesis of secondary metabolites - Sphingosinicella sp. BN140058 (part 1 of 3)
KEGG pathway sphs01110
Organism: Sphingosinicella sp. BN140058 (Prokaryotes > Bacteria > Alphaproteobacteria > Sphingosinicella)
The steps and any description are KEGG's general ones. This genome's genes are matched to them by orthology.
Only part of this genome's gene assignments is listed here.
Class: Pathway map

[Valine/isoleucine biosynthesis, pyruvate => valine / 2-oxobutanoate => isoleucine (module M00019, complete in this genome)]
1) Pyruvate <=> (S)-2-Acetolactate. (S)-2-Acetolactate + CO2 <=> 2 Pyruvate (R00226, EC 2.2.1.6). Catalysed by acetolactate synthase I/II/III large subunit: ilvB (ETR14_00030), ETR14_10265, ETR14_11465, ETR14_19660; acetolactate synthase I/III small subunit: ilvN (ETR14_00035); acetolactate synthase II small subunit: ETR14_10260.
2) (S)-2-Acetolactate <=> 3-Hydroxy-3-methyl-2-oxobutanoic acid (R05071, EC 1.1.1.86). Catalysed by ketol-acid reductoisomerase: ilvC (ETR14_10270), ilvC (ETR14_23040).
3) 3-Hydroxy-3-methyl-2-oxobutanoic acid <=> (R)-2,3-Dihydroxy-3-methylbutanoate. (R)-2,3-Dihydroxy-3-methylbutanoate + NADP+ <=> 3-Hydroxy-3-methyl-2-oxobutanoic acid + NADPH + H+ (R04440, EC 1.1.1.86). Catalysed by ketol-acid reductoisomerase: ilvC.
- Alternative to steps 2-3: (S)-2-Acetolactate => (R)-2,3-Dihydroxy-3-methylbutanoate. (R)-2,3-Dihydroxy-3-methylbutanoate + NADP+ <=> (S)-2-Acetolactate + NADPH + H+ (R04439, EC 1.1.1.86). Catalysed by ketol-acid reductoisomerase: ilvC.
4) (R)-2,3-Dihydroxy-3-methylbutanoate <=> 3-Methyl-2-oxobutanoic acid. (R)-2,3-Dihydroxy-3-methylbutanoate <=> 3-Methyl-2-oxobutanoic acid + H2O (R04441, EC 4.2.1.9). Catalysed by dihydroxy-acid dehydratase: ETR14_00010.
5) 3-Methyl-2-oxobutanoic acid <=> L-Valine. L-Valine + 2-Oxoglutarate <=> 3-Methyl-2-oxobutanoic acid + L-Glutamate (R01214, EC 2.6.1.42). Catalysed by branched-chain amino acid aminotransferase: ETR14_07530.
6) New starting compound: 2-Oxobutanoate <=> (S)-2-Aceto-2-hydroxybutanoate. Pyruvate + 2-Oxobutanoate <=> (S)-2-Aceto-2-hydroxybutanoate + CO2 (R08648, EC 2.2.1.6). Catalysed by acetolactate synthase I/II/III large subunit: ilvB, ETR14_10265, ETR14_11465, ETR14_19660; acetolactate synthase I/III small subunit: ilvN; acetolactate synthase II small subunit: ETR14_10260.
7) (S)-2-Aceto-2-hydroxybutanoate <=> (R)-3-Hydroxy-3-methyl-2-oxopentanoate (R05069, EC 1.1.1.86). Catalysed by ketol-acid reductoisomerase: ilvC.
8) (R)-3-Hydroxy-3-methyl-2-oxopentanoate <=> (R)-2,3-Dihydroxy-3-methylpentanoate. (R)-2,3-Dihydroxy-3-methylpentanoate + NADP+ <=> (R)-3-Hydroxy-3-methyl-2-oxopentanoate + NADPH + H+ (R05068, EC 1.1.1.86). Catalysed by ketol-acid reductoisomerase: ilvC.
9) (R)-2,3-Dihydroxy-3-methylpentanoate <=> (S)-3-Methyl-2-oxopentanoic acid. (R)-2,3-Dihydroxy-3-methylpentanoate <=> (S)-3-Methyl-2-oxopentanoic acid + H2O (R05070, EC 4.2.1.9). Catalysed by dihydroxy-acid dehydratase: ETR14_00010.
10) (S)-3-Methyl-2-oxopentanoic acid <=> L-Isoleucine. L-Isoleucine + 2-Oxoglutarate <=> (S)-3-Methyl-2-oxopentanoic acid + L-Glutamate (R02199, EC 2.6.1.42). Catalysed by branched-chain amino acid aminotransferase: ETR14_07530.

[Shikimate pathway, phosphoenolpyruvate + erythrose-4P => chorismate (module M00022, complete in this genome)]
1) Phosphoenolpyruvate + D-Erythrose 4-phosphate <=> 2-Dehydro-3-deoxy-D-arabino-heptonate 7-phosphate. Phosphoenolpyruvate + D-Erythrose 4-phosphate + H2O <=> 2-Dehydro-3-deoxy-D-arabino-heptonate 7-phosphate + Orthophosphate (R01826, EC 2.5.1.54). Catalysed by 3-deoxy-7-phosphoheptulonate synthase: ETR14_06500, ETR14_25100; 3-deoxy-7-phosphoheptulonate synthase: aroF (ETR14_08830).
2) 2-Dehydro-3-deoxy-D-arabino-heptonate 7-phosphate <=> 3-Dehydroquinate. 2-Dehydro-3-deoxy-D-arabino-heptonate 7-phosphate <=> 3-Dehydroquinate + Orthophosphate (R03083, EC 4.2.3.4). Catalysed by 3-dehydroquinate synthase: ETR14_21750.
3) 3-Dehydroquinate <=> 3-Dehydroshikimate. 3-Dehydroquinate <=> 3-Dehydroshikimate + H2O (R03084, EC 4.2.1.10). Catalysed by 3-dehydroquinate dehydratase II: aroQ (ETR14_19970).
4) 3-Dehydroshikimate <=> Shikimate. Shikimate + NADP+ <=> 3-Dehydroshikimate + NADPH + H+ (R02413, EC 1.1.1.25). Catalysed by shikimate dehydrogenase: ETR14_10585.
5) Shikimate <=> Shikimate 3-phosphate. ATP + Shikimate <=> ADP + Shikimate 3-phosphate (R02412, EC 2.7.1.71). Catalysed by shikimate kinase: ETR14_21755.
6) Shikimate 3-phosphate <=> 5-O-(1-Carboxyvinyl)-3-phosphoshikimate. Phosphoenolpyruvate + Shikimate 3-phosphate <=> Orthophosphate + 5-O-(1-Carboxyvinyl)-3-phosphoshikimate (R03460, EC 2.5.1.19). Catalysed by 3-phosphoshikimate 1-carboxyvinyltransferase: aroA (ETR14_19820).
7) 5-O-(1-Carboxyvinyl)-3-phosphoshikimate <=> Chorismate. 5-O-(1-Carboxyvinyl)-3-phosphoshikimate <=> Chorismate + Orthophosphate (R01714, EC 4.2.3.5). Catalysed by chorismate synthase: ETR14_06690.

[Tryptophan biosynthesis, chorismate => tryptophan (module M00023, complete in this genome)]
1) Chorismate <=> Anthranilate. Chorismate + Ammonia <=> Anthranilate + Pyruvate + H2O (R00985, EC 4.1.3.27). Catalysed by anthranilate synthase component I: ETR14_08825; anthranilate synthase component II: ETR14_08820, ETR14_23120. Alternatively: Chorismate + L-Glutamine <=> Anthranilate + Pyruvate + L-Glutamate (R00986, EC 4.1.3.27). Catalysed by anthranilate synthase component I: ETR14_08825; anthranilate synthase component II: ETR14_08820, ETR14_23120.
2) Anthranilate <=> N-(5-Phospho-D-ribosyl)anthranilate. N-(5-Phospho-D-ribosyl)anthranilate + Diphosphate <=> Anthranilate + 5-Phospho-alpha-D-ribose 1-diphosphate (R01073, EC 2.4.2.18). Catalysed by anthranilate phosphoribosyltransferase: trpD (ETR14_06220).
3) N-(5-Phospho-D-ribosyl)anthranilate <=> 1-(2-Carboxyphenylamino)-1-deoxy-D-ribulose 5-phosphate (R03509, EC 5.3.1.24). Catalysed by indole-3-glycerol phosphate synthase / phosphoribosylanthranilate isomerase: trpF (ETR14_06215).
4) 1-(2-Carboxyphenylamino)-1-deoxy-D-ribulose 5-phosphate <=> Indoleglycerol phosphate. 1-(2-Carboxyphenylamino)-1-deoxy-D-ribulose 5-phosphate <=> Indoleglycerol phosphate + CO2 + H2O (R03508, EC 4.1.1.48). Catalysed by indole-3-glycerol phosphate synthase / phosphoribosylanthranilate isomerase: trpF.
5) Indoleglycerol phosphate <=> L-Tryptophan. L-Serine + Indoleglycerol phosphate <=> L-Tryptophan + D-Glyceraldehyde 3-phosphate + H2O (R02722, EC 4.2.1.20). Catalysed by tryptophan synthase alpha chain: trpA (ETR14_06205); tryptophan synthase beta chain: trpB (ETR14_06210).

[Glyoxylate cycle (module M00012, complete in this genome)]
1) Acetyl-CoA + Oxaloacetate <=> Citrate. Citrate + CoA <=> Acetyl-CoA + H2O + Oxaloacetate (R00351, EC 2.3.3.1). Catalysed by citrate synthase: ETR14_22665.
2) Citrate <=> cis-Aconitate. Citrate <=> cis-Aconitate + H2O (R01325, EC 4.2.1.3). Catalysed by aconitate hydratase A / 2-methylisocitrate dehydratase: acnA (ETR14_10320).
3) cis-Aconitate <=> Isocitrate. Isocitrate <=> cis-Aconitate + H2O (R01900, EC 4.2.1.3). Catalysed by aconitate hydratase A / 2-methylisocitrate dehydratase: acnA.
4) Isocitrate <=> Glyoxylate. Isocitrate <=> Succinate + Glyoxylate (R00479, EC 4.1.3.1). Catalysed by isocitrate/methylisocitrate lyase: aceA (ETR14_10405).
5) Acetyl-CoA + Glyoxylate <=> (S)-Malate. (S)-Malate + CoA <=> Acetyl-CoA + H2O + Glyoxylate (R00472, EC 2.3.3.9). Catalysed by malate synthase: ETR14_02195.
6) (S)-Malate <=> Oxaloacetate. (S)-Malate + NAD+ <=> Oxaloacetate + NADH + H+ (R00342, EC 1.1.1.37). Catalysed by malate dehydrogenase: mdh (ETR14_14975).

[Threonine biosynthesis, aspartate => homoserine => threonine (module M00018, complete in this genome)]
1) L-Aspartate <=> 4-Phospho-L-aspartate. ATP + L-Aspartate <=> ADP + 4-Phospho-L-aspartate (R00480, EC 2.7.2.4). Catalysed by aspartate kinase: ETR14_03390.
2) 4-Phospho-L-aspartate <=> L-Aspartate 4-semialdehyde. L-Aspartate 4-semialdehyde + Orthophosphate + NADP+ <=> 4-Phospho-L-aspartate + NADPH + H+ (R02291, EC 1.2.1.11). Catalysed by aspartate-semialdehyde dehydrogenase: ETR14_20560.
3) L-Aspartate 4-semialdehyde <=> L-Homoserine. L-Homoserine + NAD+ <=> L-Aspartate 4-semialdehyde + NADH + H+ (R01773, EC 1.1.1.3). Catalysed by homoserine dehydrogenase: ETR14_10285. Alternatively: L-Homoserine + NADP+ <=> L-Aspartate 4-semialdehyde + NADPH + H+ (R01775, EC 1.1.1.3). Catalysed by homoserine dehydrogenase: ETR14_10285.
4) L-Homoserine <=> O-Phospho-L-homoserine. ATP + L-Homoserine <=> ADP + O-Phospho-L-homoserine (R01771, EC 2.7.1.39). Catalysed by homoserine kinase: ETR14_10280.
5) O-Phospho-L-homoserine <=> L-Threonine. O-Phospho-L-homoserine + H2O <=> L-Threonine + Orthophosphate (R01466, EC 4.2.3.1). Catalysed by threonine synthase: ETR14_10275, ETR14_11245.

[Lycopene biosynthesis, geranylgeranyl-PP => lycopene (module M00097, complete in this genome)]
1) Geranylgeranyl diphosphate <=> Prephytoene diphosphate. 2 Geranylgeranyl diphosphate <=> Diphosphate + Prephytoene diphosphate (R02065, EC 2.5.1.32). Catalysed by 15-cis-phytoene synthase: ETR14_09420.
2) Prephytoene diphosphate <=> 15-cis-Phytoene. Prephytoene diphosphate <=> Diphosphate + 15-cis-Phytoene (R04218, EC 2.5.1.32). Catalysed by 15-cis-phytoene synthase: ETR14_09420.
3) 15-cis-Phytoene <=> 15,9'-dicis-Phytofluene. Reaction R09653.
4) 15,9'-dicis-Phytofluene <=> 9,15,9'-tricis-zeta-Carotene. Reaction R09654.
5) 9,15,9'-tricis-zeta-Carotene <=> 9,9'-dicis-zeta-Carotene. Reaction R09655.
6) 9,9'-dicis-zeta-Carotene <=> 7,9,9'-tricis-Neurosporene. Reaction R09656.
7) 7,9,9'-tricis-Neurosporene <=> 7,9,7',9'-tetracis-Lycopene. Reaction R09658.
8) 7,9,7',9'-tetracis-Lycopene <=> Lycopene. Reaction R07512.
9) From the product of step 2: 15-cis-Phytoene <=> all-trans-Phytofluene. 15-cis-Phytoene + Acceptor <=> all-trans-Phytofluene + Reduced acceptor (R09692, EC 1.3.99.28, 1.3.99.29, 1.3.99.31). Catalysed by phytoene desaturase: ETR14_09425.
10) all-trans-Phytofluene <=> all-trans-zeta-Carotene. all-trans-Phytofluene + Acceptor <=> all-trans-zeta-Carotene + Reduced acceptor (R04787, EC 1.3.99.28, 1.3.99.29, 1.3.99.31). Catalysed by phytoene desaturase: ETR14_09425.
11) all-trans-zeta-Carotene <=> all-trans-Neurosporene. all-trans-zeta-Carotene + Reduced acceptor + Oxygen <=> all-trans-Neurosporene + 2 H2O + Acceptor (R04798, EC 1.3.99.26, 1.3.99.28, 1.3.99.31). Catalysed by phytoene desaturase: ETR14_09425.
12) all-trans-Neurosporene <=> Lycopene. all-trans-Neurosporene + Reduced acceptor + Oxygen <=> Lycopene + Acceptor + 2 H2O (R04800, EC 1.3.99.26, 1.3.99.31). Catalysed by phytoene desaturase: ETR14_09425.

[Trehalose biosynthesis, D-glucose-1P => trehalose (module M00565, complete in this genome)]
1) D-Glucose 1-phosphate <=> ADP-glucose. ATP + D-Glucose 1-phosphate <=> Diphosphate + ADP-glucose (R00948, EC 2.7.7.27). Catalysed by glucose-1-phosphate adenylyltransferase: glgC (ETR14_14615).
2) ADP-glucose <=> Amylose. ADP-glucose + Amylose <=> ADP + Amylose (R02421, EC 2.4.1.21). Catalysed by starch synthase: ETR14_14620.
3) Amylose <=> Starch (R02110, EC 2.4.1.18). Catalysed by 1,4-alpha-glucan branching enzyme: glgB (ETR14_14610).
4) Starch <=> Maltodextrin. Starch + n H2O <=> (n+1) Maltodextrin (R11261, EC 3.2.1.68). Catalysed by isoamylase: glgX (ETR14_14580), glgX (ETR14_14625).
5) Maltodextrin <=> 1-alpha-D-[(1->4)-alpha-D-Glucosyl](n-1)-alpha-D-glucopyranoside (R01824, EC 5.4.99.15). Catalysed by (1->4)-alpha-D-glucan 1-alpha-D-glucosylmutase: treY (ETR14_14595).
6) 1-alpha-D-[(1->4)-alpha-D-Glucosyl](n-1)-alpha-D-glucopyranoside <=> alpha,alpha-Trehalose. 1-alpha-D-[(1->4)-alpha-D-Glucosyl](n-1)-alpha-D-glucopyranoside + H2O <=> alpha,alpha-Trehalose + Maltodextrin (R11256, EC 3.2.1.141). Catalysed by maltooligosyltrehalose trehalohydrolase: treZ (ETR14_14585).

[Leucine biosynthesis, 2-oxoisovalerate => 2-oxoisocaproate (module M00432, complete in this genome)]
1) 3-Methyl-2-oxobutanoic acid + Acetyl-CoA <=> alpha-Isopropylmalate. alpha-Isopropylmalate + CoA <=> Acetyl-CoA + 3-Methyl-2-oxobutanoic acid + H2O (R01213, EC 2.3.3.13). Catalysed by 2-isopropylmalate synthase: ETR14_10255, leuA (ETR14_21160).
2) alpha-Isopropylmalate <=> (2R,3S)-3-Isopropylmalate. alpha-Isopropylmalate <=> 2-Isopropylmaleate + H2O (R03968, EC 4.2.1.33). Catalysed by 3-isopropylmalate/(R)-2-methylmalate dehydratase large subunit: leuC (ETR14_10245); 3-isopropylmalate/(R)-2-methylmalate dehydratase small subunit: leuD (ETR14_10240). Then: (2R,3S)-3-Isopropylmalate <=> 2-Isopropylmaleate + H2O (R04001, EC 4.2.1.33). Catalysed by 3-isopropylmalate/(R)-2-methylmalate dehydratase large subunit: leuC; 3-isopropylmalate/(R)-2-methylmalate dehydratase small subunit: leuD.
3) (2R,3S)-3-Isopropylmalate => 4-Methyl-2-oxopentanoate. (2R,3S)-3-Isopropylmalate + NAD+ <=> (2S)-2-Isopropyl-3-oxosuccinate + NADH + H+ (R04426, EC 1.1.1.85). Catalysed by 3-isopropylmalate dehydrogenase: leuB (ETR14_10250). Then: 4-Methyl-2-oxopentanoate + CO2 <=> (2S)-2-Isopropyl-3-oxosuccinate (R01652). Non-enzymatic.

[dTDP-L-Rha biosynthesis, Glc-1P => dTDP-L-Rha (module M00793, complete in this genome)]
1) D-Glucose 1-phosphate <=> dTDP-glucose. dTTP + D-Glucose 1-phosphate <=> Diphosphate + dTDP-glucose (R02328, EC 2.7.7.24). Catalysed by glucose-1-phosphate thymidylyltransferase: rfbA (ETR14_03585).
2) dTDP-glucose <=> dTDP-4-oxo-6-deoxy-D-glucose. dTDP-glucose <=> dTDP-4-oxo-6-deoxy-D-glucose + H2O (R06513, EC 4.2.1.46). Catalysed by dTDP-glucose 4,6-dehydratase: rfbB (ETR14_03600).
3) dTDP-4-oxo-6-deoxy-D-glucose <=> dTDP-4-dehydro-beta-L-rhamnose (R06514, EC 5.1.3.13). Catalysed by dTDP-4-dehydrorhamnose 3,5-epimerase: rfbC (ETR14_03590).
4) dTDP-4-dehydro-beta-L-rhamnose <=> dTDP-L-rhamnose. dTDP-L-rhamnose + NADP+ <=> dTDP-4-dehydro-beta-L-rhamnose + NADPH + H+ (R02777, EC 1.1.1.133). Catalysed by dTDP-4-dehydrorhamnose reductase: rfbD (ETR14_03595), ETR14_09285.

[Zeaxanthin biosynthesis, lycopene => beta-carotene => zeaxanthin (module M01045, complete in this genome)]
1) Lycopene <=> gamma-Carotene (R05341, EC 5.5.1.19). Catalysed by lycopene beta-cyclase: crtY (ETR14_09430).
2) gamma-Carotene <=> beta-Carotene (R03824, EC 5.5.1.19). Catalysed by lycopene beta-cyclase: crtY.
3) beta-Carotene <=> beta-Cryptoxanthin. beta-Carotene + 2 Reduced ferredoxin + H+ + Oxygen <=> beta-Cryptoxanthin + 2 Oxidized ferredoxin + H2O (R07558, EC 1.14.15.24). Catalysed by beta-carotene 3-hydroxylase: ETR14_09415.
4) beta-Cryptoxanthin <=> Zeaxanthin. beta-Cryptoxanthin + 2 Reduced ferredoxin + H+ + Oxygen <=> Zeaxanthin + 2 Oxidized ferredoxin + H2O (R07559, EC 1.14.15.24). Catalysed by beta-carotene 3-hydroxylase: ETR14_09415.

[Cysteine biosynthesis, serine => cysteine (module M00021, complete in this genome)]
1) L-Serine <=> O-Acetyl-L-serine. L-Serine + Acetyl-CoA <=> O-Acetyl-L-serine + CoA (R00586, EC 2.3.1.30). Catalysed by serine O-acetyltransferase: ETR14_03190, ETR14_03855, ETR14_13980.
2) O-Acetyl-L-serine + Hydrogen sulfide <=> L-Cysteine. O-Acetyl-L-serine + Hydrogen sulfide <=> L-Cysteine + Acetate (R00897, EC 2.5.1.47). Catalysed by cysteine synthase: cysK (ETR14_03865), cysK (ETR14_21500).

[Riboflavin biosynthesis, plants and bacteria, GTP => riboflavin/FMN/FAD (module M00125, partly present)]
1) GTP <=> 2,5-Diamino-6-(5-phospho-D-ribosylamino)pyrimidin-4(3H)-one. GTP + 4 H2O <=> Formate + 2,5-Diamino-6-(5-phospho-D-ribosylamino)pyrimidin-4(3H)-one + 2 Orthophosphate (R00425, EC 3.5.4.25). Catalysed by GTP cyclohydrolase II: ribA (ETR14_10475); 3,4-dihydroxy 2-butanone 4-phosphate synthase / GTP cyclohydrolase II: ribB (ETR14_10930).
2) 2,5-Diamino-6-(5-phospho-D-ribosylamino)pyrimidin-4(3H)-one <=> 5-Amino-6-(5'-phosphoribosylamino)uracil. 2,5-Diamino-6-(5-phospho-D-ribosylamino)pyrimidin-4(3H)-one + H2O <=> 5-Amino-6-(5'-phosphoribosylamino)uracil + Ammonia (R03459, EC 3.5.4.26). Catalysed by diaminohydroxyphosphoribosylaminopyrimidine deaminase / 5-amino-6-(5-phosphoribosylamino)uracil reductase: ribD (ETR14_10920).
3) 5-Amino-6-(5'-phosphoribosylamino)uracil <=> 5-Amino-6-(5'-phospho-D-ribitylamino)uracil. 5-Amino-6-(5'-phospho-D-ribitylamino)uracil + NADP+ <=> 5-Amino-6-(5'-phosphoribosylamino)uracil + NADPH + H+ (R03458, EC 1.1.1.193). Catalysed by diaminohydroxyphosphoribosylaminopyrimidine deaminase / 5-amino-6-(5-phosphoribosylamino)uracil reductase: ribD.
4) 5-Amino-6-(5'-phospho-D-ribitylamino)uracil <=> 5-Amino-6-(1-D-ribitylamino)uracil. Reaction R07280.
5) New starting compound: D-Ribulose 5-phosphate <=> L-3,4-Dihydroxybutan-2-one 4-phosphate. D-Ribulose 5-phosphate <=> L-3,4-Dihydroxybutan-2-one 4-phosphate + Formate (R07281, EC 4.1.99.12). Catalysed by 3,4-dihydroxy 2-butanone 4-phosphate synthase / GTP cyclohydrolase II: ribB.
6) 5-Amino-6-(1-D-ribitylamino)uracil + L-3,4-Dihydroxybutan-2-one 4-phosphate <=> 6,7-Dimethyl-8-(D-ribityl)lumazine. 5-Amino-6-(1-D-ribitylamino)uracil + L-3,4-Dihydroxybutan-2-one 4-phosphate <=> 6,7-Dimethyl-8-(D-ribityl)lumazine + 2 H2O + Orthophosphate (R04457, EC 2.5.1.78). Catalysed by 6,7-dimethyl-8-ribityllumazine synthase: ETR14_10935.
7) 6,7-Dimethyl-8-(D-ribityl)lumazine <=> Riboflavin. 2 6,7-Dimethyl-8-(D-ribityl)lumazine <=> Riboflavin + 5-Amino-6-(1-D-ribitylamino)uracil (R00066, EC 2.5.1.9). Catalysed by riboflavin synthase: ETR14_10925.
8) Riboflavin <=> FMN. ATP + Riboflavin <=> ADP + FMN (R00549, EC 2.7.1.26). Catalysed by riboflavin kinase / FMN adenylyltransferase: ETR14_03990.
9) FMN <=> FAD. ATP + FMN <=> Diphosphate + FAD (R00161, EC 2.7.7.2). Catalysed by riboflavin kinase / FMN adenylyltransferase: ETR14_03990.

[Heme biosynthesis, plants and bacteria, glutamate => heme (module M00121, partly present)]
1) L-Glutamate <=> L-Glutamyl-tRNA(Glu). tRNA(Glu) + L-Glutamate + ATP <=> L-Glutamyl-tRNA(Glu) + Diphosphate + AMP (R05578, EC 6.1.1.17). Catalysed by glutamyl-tRNA synthetase: ETR14_10905, ETR14_22670.
2) L-Glutamyl-tRNA(Glu) <=> (S)-4-Amino-5-oxopentanoate. Reaction R04109.
3) (S)-4-Amino-5-oxopentanoate <=> 5-Aminolevulinate. Reaction R02272.
4) 5-Aminolevulinate <=> Porphobilinogen. 2 5-Aminolevulinate <=> Porphobilinogen + 2 H2O (R00036, EC 4.2.1.24). Catalysed by porphobilinogen synthase: hemB (ETR14_02115).
5) Porphobilinogen <=> Hydroxymethylbilane. 4 Porphobilinogen + H2O <=> Hydroxymethylbilane + 4 Ammonia (R00084, EC 2.5.1.61). Catalysed by hydroxymethylbilane synthase: ETR14_10720.
6) Hydroxymethylbilane <=> Uroporphyrinogen III. Hydroxymethylbilane <=> Uroporphyrinogen III + H2O (R03165, EC 4.2.1.75). Catalysed by uroporphyrinogen-III synthase: ETR14_10715.
7) Uroporphyrinogen III <=> Coproporphyrinogen III. Uroporphyrinogen III <=> Coproporphyrinogen III + 4 CO2 (R03197, EC 4.1.1.37). Catalysed by uroporphyrinogen decarboxylase: ETR14_10570.
8) Coproporphyrinogen III <=> Protoporphyrinogen IX. Coproporphyrinogen III + Oxygen <=> Protoporphyrinogen IX + 2 CO2 + 2 H2O (R03220, EC 1.3.3.3). Catalysed by coproporphyrinogen III oxidase: ETR14_25925. Alternatively: Coproporphyrinogen III + 2 S-Adenosyl-L-methionine <=> Protoporphyrinogen IX + 2 CO2 + 2 L-Methionine + 2 5'-Deoxyadenosine (R06895, EC 1.3.98.3). Catalysed by oxygen-independent coproporphyrinogen III oxidase: hemN (ETR14_20940).
9) Protoporphyrinogen IX => Protoporphyrin. Reaction R03222 or R09489 or R12605.
10) Protoporphyrin <=> Heme. Protoporphyrin + Fe2+ <=> Heme + 2 H+ (R00310, EC 4.98.1.1). Catalysed by protoporphyrin/coproporphyrin ferrochelatase: ETR14_13535.

[C5 isoprenoid biosynthesis, non-mevalonate pathway (module M00096, partly present)]
1) D-Glyceraldehyde 3-phosphate + Pyruvate <=> 1-Deoxy-D-xylulose 5-phosphate. Pyruvate + D-Glyceraldehyde 3-phosphate <=> 1-Deoxy-D-xylulose 5-phosphate + CO2 (R05636, EC 2.2.1.7). Catalysed by 1-deoxy-D-xylulose-5-phosphate synthase: ETR14_07590.
2) 1-Deoxy-D-xylulose 5-phosphate <=> 2-C-Methyl-D-erythritol 4-phosphate. 2-C-Methyl-D-erythritol 4-phosphate + NADP+ <=> 1-Deoxy-D-xylulose 5-phosphate + NADPH + H+ (R05688, EC 1.1.1.267). Catalysed by 1-deoxy-D-xylulose-5-phosphate reductoisomerase: ETR14_24750.
3) 2-C-Methyl-D-erythritol 4-phosphate <=> 4-(Cytidine 5'-diphospho)-2-C-methyl-D-erythritol. 2-C-Methyl-D-erythritol 4-phosphate + CTP <=> 4-(Cytidine 5'-diphospho)-2-C-methyl-D-erythritol + Diphosphate (R05633, EC 2.7.7.60). Catalysed by 2-C-methyl-D-erythritol 4-phosphate cytidylyltransferase / 2-C-methyl-D-erythritol 2,4-cyclodiphosphate synthase: ETR14_24255.
4) 4-(Cytidine 5'-diphospho)-2-C-methyl-D-erythritol <=> 2-Phospho-4-(cytidine 5'-diphospho)-2-C-methyl-D-erythritol. 4-(Cytidine 5'-diphospho)-2-C-methyl-D-erythritol + ATP <=> 2-Phospho-4-(cytidine 5'-diphospho)-2-C-methyl-D-erythritol + ADP (R05634, EC 2.7.1.148). Catalysed by 4-diphosphocytidyl-2-C-methyl-D-erythritol kinase: ETR14_20220.
5) 2-Phospho-4-(cytidine 5'-diphospho)-2-C-methyl-D-erythritol <=> 2-C-Methyl-D-erythritol 2,4-cyclodiphosphate. 2-Phospho-4-(cytidine 5'-diphospho)-2-C-methyl-D-erythritol <=> 2-C-Methyl-D-erythritol 2,4-cyclodiphosphate + CMP (R05637, EC 4.6.1.12). Catalysed by 2-C-methyl-D-erythritol 4-phosphate cytidylyltransferase / 2-C-methyl-D-erythritol 2,4-cyclodiphosphate synthase: ETR14_24255.
6) 2-C-Methyl-D-erythritol 2,4-cyclodiphosphate <=> 1-Hydroxy-2-methyl-2-butenyl 4-diphosphate. 2-C-Methyl-D-erythritol 2,4-cyclodiphosphate + 2 Reduced ferredoxin <=> 1-Hydroxy-2-methyl-2-butenyl 4-diphosphate + H2O + 2 Oxidized ferredoxin (R08689, EC 1.17.7.1). Catalysed by (E)-4-hydroxy-3-methylbut-2-enyl-diphosphate synthase: ETR14_11975. Alternatively: 1-Hydroxy-2-methyl-2-butenyl 4-diphosphate + H2O + Oxidized flavodoxin <=> 2-C-Methyl-D-erythritol 2,4-cyclodiphosphate + Reduced flavodoxin (R10859, EC 1.17.7.3). Catalysed by (E)-4-hydroxy-3-methylbut-2-enyl-diphosphate synthase: ETR14_11975.
7) 1-Hydroxy-2-methyl-2-butenyl 4-diphosphate <=> Isopentenyl diphosphate. 1-Hydroxy-2-methyl-2-butenyl 4-diphosphate + 2 Reduced ferredoxin + 2 H+ <=> Isopentenyl diphosphate + 2 Oxidized ferredoxin + H2O (R05884, EC 1.17.7.4). Catalysed by 4-hydroxy-3-methylbut-2-en-1-yl diphosphate reductase: ispH (ETR14_09445), ETR14_25770.
8) Isopentenyl diphosphate <=> Dimethylallyl diphosphate. Reaction R01123.

[Lysine biosynthesis, DAP aminotransferase pathway, aspartate => lysine (module M00527, partly present)]
1) L-Aspartate <=> 4-Phospho-L-aspartate. Reaction R00480 (ETR14_03390), as in step 1 of module M00018.
2) 4-Phospho-L-aspartate <=> L-Aspartate 4-semialdehyde. Reaction R02291 (ETR14_20560), as in step 2 of module M00018.
3) L-Aspartate 4-semialdehyde <=> (2S,4S)-4-Hydroxy-2,3,4,5-tetrahydrodipicolinate. L-Aspartate 4-semialdehyde + Pyruvate <=> (2S,4S)-4-Hydroxy-2,3,4,5-tetrahydrodipicolinate + H2O (R10147, EC 4.3.3.7). Catalysed by 4-hydroxy-tetrahydrodipicolinate synthase: ETR14_04710, ETR14_23060.
4) (2S,4S)-4-Hydroxy-2,3,4,5-tetrahydrodipicolinate <=> 2,3,4,5-Tetrahydrodipicolinate. 2,3,4,5-Tetrahydrodipicolinate + NAD+ + H2O <=> (2S,4S)-4-Hydroxy-2,3,4,5-tetrahydrodipicolinate + NADH + H+ (R04198, EC 1.17.1.8). Catalysed by 4-hydroxy-tetrahydrodipicolinate reductase: ETR14_20840. Alternatively: 2,3,4,5-Tetrahydrodipicolinate + NADP+ + H2O <=> (2S,4S)-4-Hydroxy-2,3,4,5-tetrahydrodipicolinate + NADPH + H+ (R04199, EC 1.17.1.8). Catalysed by 4-hydroxy-tetrahydrodipicolinate reductase: ETR14_20840.
5) 2,3,4,5-Tetrahydrodipicolinate <=> LL-2,6-Diaminoheptanedioate. Reaction R07613.
6) LL-2,6-Diaminoheptanedioate <=> meso-2,6-Diaminoheptanedioate (R02735, EC 5.1.1.7). Catalysed by diaminopimelate epimerase: ETR14_20480.
7) meso-2,6-Diaminoheptanedioate <=> L-Lysine. meso-2,6-Diaminoheptanedioate <=> L-Lysine + CO2 (R00451, EC 4.1.1.20). Catalysed by diaminopimelate decarboxylase: lysA (ETR14_03385), ETR14_23430.

[Histidine biosynthesis, PRPP => histidine (module M00026, partly present)]
1) 5-Phospho-alpha-D-ribose 1-diphosphate <=> 1-(5-Phospho-D-ribosyl)-ATP. 1-(5-Phospho-D-ribosyl)-ATP + Diphosphate <=> ATP + 5-Phospho-alpha-D-ribose 1-diphosphate (R01071, EC 2.4.2.17). Catalysed by ATP phosphoribosyltransferase: ETR14_18235.
2) 1-(5-Phospho-D-ribosyl)-ATP <=> Phosphoribosyl-AMP. 1-(5-Phospho-D-ribosyl)-ATP + H2O <=> Phosphoribosyl-AMP + Diphosphate (R04035, EC 3.6.1.31). Catalysed by phosphoribosyl-AMP cyclohydrolase / phosphoribosyl-ATP pyrophosphohydrolase: ETR14_18210; phosphoribosyl-ATP pyrophosphohydrolase / phosphoribosyl-AMP cyclohydrolase / histidinol dehydrogenase: hisD (ETR14_18230).
3) Phosphoribosyl-AMP <=> 5-(5-Phospho-D-ribosylaminoformimino)-1-(5-phosphoribosyl)-imidazole-4-carboxamide. Phosphoribosyl-AMP + H2O <=> 5-(5-Phospho-D-ribosylaminoformimino)-1-(5-phosphoribosyl)-imidazole-4-carboxamide (R04037, EC 3.5.4.19). Catalysed by phosphoribosyl-AMP cyclohydrolase / phosphoribosyl-ATP pyrophosphohydrolase: ETR14_18210; phosphoribosyl-ATP pyrophosphohydrolase / phosphoribosyl-AMP cyclohydrolase / histidinol dehydrogenase: hisD.
4) 5-(5-Phospho-D-ribosylaminoformimino)-1-(5-phosphoribosyl)-imidazole-4-carboxamide <=> N-(5'-Phospho-D-1'-ribulosylformimino)-5-amino-1-(5''-phospho-D-ribosyl)-4-imidazolecarboxamide (R04640, EC 5.3.1.16). Catalysed by phosphoribosylformimino-5-aminoimidazole carboxamide ribotide isomerase: ETR14_18220.
5) N-(5'-Phospho-D-1'-ribulosylformimino)-5-amino-1-(5''-phospho-D-ribosyl)-4-imidazolecarboxamide <=> D-erythro-1-(Imidazol-4-yl)glycerol 3-phosphate. N-(5'-Phospho-D-1'-ribulosylformimino)-5-amino-1-(5''-phospho-D-ribosyl)-4-imidazolecarboxamide + L-Glutamine <=> D-erythro-1-(Imidazol-4-yl)glycerol 3-phosphate + 1-(5'-Phosphoribosyl)-5-amino-4-imidazolecarboxamide + L-Glutamate (R04558, EC 4.3.2.10). Catalysed by imidazole glycerol-phosphate synthase subunit HisF: hisF (ETR14_18215); imidazole glycerol-phosphate synthase subunit HisH: hisH (ETR14_18225).
6) D-erythro-1-(Imidazol-4-yl)glycerol 3-phosphate <=> 3-(Imidazol-4-yl)-2-oxopropyl phosphate. Reaction R03457.
7) 3-(Imidazol-4-yl)-2-oxopropyl phosphate <=> L-Histidinol phosphate. Reaction R03243.
8) L-Histidinol phosphate <=> L-Histidinol. Reaction R03013.
9) L-Histidinol <=> L-Histidinal. L-Histidinol + NAD+ <=> L-Histidinal + NADH + H+ (R03012, EC 1.1.1.23). Catalysed by phosphoribosyl-ATP pyrophosphohydrolase / phosphoribosyl-AMP cyclohydrolase / histidinol dehydrogenase: hisD.
10) L-Histidinal <=> L-Histidine. L-Histidinal + H2O + NAD+ <=> L-Histidine + NADH + H+ (R01163, EC 1.1.1.23). Catalysed by phosphoribosyl-ATP pyrophosphohydrolase / phosphoribosyl-AMP cyclohydrolase / histidinol dehydrogenase: hisD.

[Siroheme biosynthesis, glutamyl-tRNA => siroheme (module M00846, partly present)]
1) L-Glutamyl-tRNA(Glu) <=> (S)-4-Amino-5-oxopentanoate. Reaction R04109.
2) (S)-4-Amino-5-oxopentanoate <=> 5-Aminolevulinate. Reaction R02272.
3) 5-Aminolevulinate <=> Porphobilinogen. Reaction R00036 (hemB), as in step 4 of module M00121.
4) Porphobilinogen <=> Hydroxymethylbilane. Reaction R00084 (ETR14_10720), as in step 5 of module M00121.
5) Hydroxymethylbilane <=> Uroporphyrinogen III. Reaction R03165 (ETR14_10715), as in step 6 of module M00121.
6) Uroporphyrinogen III <=> Precorrin 2. 2 S-Adenosyl-L-methionine + Uroporphyrinogen III <=> 2 S-Adenosyl-L-homocysteine + Precorrin 2 (R03194, EC 2.1.1.107). Catalysed by uroporphyrin-III C-methyltransferase / precorrin-2 dehydrogenase / sirohydrochlorin ferrochelatase: cobA (ETR14_12700); uroporphyrin-III C-methyltransferase: cobA (ETR14_07790).
7) Precorrin 2 <=> Sirohydrochlorin. Precorrin 2 + NAD+ <=> Sirohydrochlorin + NADH + H+ (R03947, EC 1.3.1.76). Catalysed by uroporphyrin-III C-methyltransferase / precorrin-2 dehydrogenase / sirohydrochlorin ferrochelatase: cobA.
8) Sirohydrochlorin <=> Siroheme. Siroheme + 2 H+ <=> Fe2+ + Sirohydrochlorin (R02864, EC 4.99.1.4). Catalysed by uroporphyrin-III C-methyltransferase / precorrin-2 dehydrogenase / sirohydrochlorin ferrochelatase: cobA.
